Primary bile acid biosynthesis in an organism or community that the file does not name
Subsystem of caujManual5a (davinsaviro/21soilGEMs), a genome-scale metabolic model of an organism or community that the file does not name. It holds 8 reactions and 3 genes.

- Propanoyl-CoA + Choloyl-CoA <=> CoA + 3alpha,7alpha,12alpha-Trihydroxy-5beta-24-oxocholestanoyl-CoA in the cytoplasm. 3alpha,7alpha,12alpha-trihydroxy-5beta-cholanoyl-CoA:propanoyl-CoA C-acyltransferase; (EC 2.3.1.176), encoded by Cau_ji_chr_2005. Included by getKEGGModelForOrganism (using HMMs)
- NAD+ + (24R,25R)-3alpha,7alpha,12alpha,24-Tetrahydroxy-5beta-cholestanoyl-CoA <=> NADH + H+ + 3alpha,7alpha,12alpha-Trihydroxy-5beta-24-oxocholestanoyl-CoA in the cytoplasm. (24R,25R)-3alpha,7alpha,12alpha,24-tetrahydroxy-5beta-cholestanoyl-CoA:NAD+ oxidoreductase (EC 1.1.1.-), encoded by Cau_ji_chr_1481. Included by getKEGGModelForOrganism (using HMMs)
- H2O + (24E)-3alpha,7alpha-Dihydroxy-5beta-cholest-24-enoyl-CoA <=> (24R,25R)-3alpha,7alpha,24-Trihydroxy-5beta-cholestanoyl-CoA in the cytoplasm. (24R,25R)-3alpha,7alpha,24-trihydroxy-5beta-cholestanoyl-CoA hydro-lyase [(24E)-3alpha,7alpha-Dihydroxy-5beta-cholest-24-enoyl-CoA-forming] (EC 4.2.1.107), encoded by Cau_ji_chr_1481. Included by getKEGGModelForOrganism (using HMMs)
- NAD+ + (24R,25R)-3alpha,7alpha,24-Trihydroxy-5beta-cholestanoyl-CoA <=> NADH + H+ + 3alpha,7alpha-Dihydroxy-5beta-24-oxocholestanoyl-CoA in the cytoplasm. (24R,25R)-3alpha,7alpha,24-trihydroxy-5beta-cholestanoyl-CoA:NAD+ oxidoreductase (EC 1.1.1.-), encoded by Cau_ji_chr_1481. Included by getKEGGModelForOrganism (using HMMs)
- Propanoyl-CoA + Chenodeoxycholoyl-CoA <=> CoA + 3alpha,7alpha-Dihydroxy-5beta-24-oxocholestanoyl-CoA in the cytoplasm. Propanoyl-CoA:acetyl-CoA C-acyltransferase; (EC 2.3.1.176), encoded by Cau_ji_chr_2005. Included by getKEGGModelForOrganism (using HMMs)
- (24R,25R)-3alpha,7alpha,12alpha,24-Tetrahydroxy-5beta-cholestanoyl-CoA <=> H2O + (24E)-3alpha,7alpha,12alpha-Trihydroxy-5beta-cholest-24-enoyl-CoA in the cytoplasm. (24R,25R)-3alpha,7alpha,12alpha,24-tetrahydroxy-5beta-cholestanoyl-CoA hydro-lyase [(24E)-3alpha,7alpha,12alpha-trihydroxy-5beta-cholest-24-enoyl-CoA-forming] (EC 4.2.1.107), encoded by Cau_ji_chr_1481. Included by getKEGGModelForOrganism (using HMMs)
- (25R)-3alpha,7alpha,12alpha-Trihydroxy-5beta-cholestan-26-oyl-CoA <=> (25S)-3alpha,7alpha,12alpha-Trihydroxy-5beta-cholestan-26-oyl-CoA in the cytoplasm. 3alpha,7alpha,12alpha-trihydroxy-5beta-cholestan-26-oyl-CoA 25-epimerase (EC 5.1.99.4), encoded by Cau_ji_chr_2262. Included by getKEGGModelForOrganism (using HMMs)
- (25R)-3alpha,7alpha-Dihydroxy-5beta-cholestanoyl-CoA <=> (25S)-3alpha,7alpha-Dihydroxy-5beta-cholestanoyl-CoA in the cytoplasm. 3alpha,7alpha-dihydroxy-5beta-cholestanoyl-CoA 25-epimerase (EC 5.1.99.4), encoded by Cau_ji_chr_2262. Included by getKEGGModelForOrganism (using HMMs)

Genes: Cau_ji_chr_2005, Cau_ji_chr_1481, Cau_ji_chr_2262